PlantCoreMetabolism v2.0.0 (sshameer/Sorghum): ammoniaassimilationcycleII
Organism: an organism or community that the file does not name
5 reactions.

- 0.35 aATP + L-Glutamate + NH3 + 0.65 ATP -> L-Glutamine + 0.3 aPi + 0.55 H+ + 0.7 Pi + 0.5 ADP + 0.5 aADP in the cytoplasm. GLUTAMINESYN-RXN:Glutamate--ammonia ligase (EC 6.3.1.2), no gene assigned.
- 0.1 aATP + L-Glutamate + 0.9 ATP + NH3 -> 0.9 H+ + 0.2 aADP + 0.8 ADP + L-Glutamine + Pi in the mitochondrion. GLUTAMINESYN-RXN:Glutamate--ammonia ligase (EC 6.3.1.2), no gene assigned.
- 2-KETOGLUTARATE + L-Glutamine + 2 Reduced_ferredoxins + 2 H+ -> 2 Oxidized_ferredoxins + 2 L-Glutamate in the plastid. GLUTAMATE-SYNTHASE-FERREDOXIN-RXN:Glutamate synthase (ferredoxin) (EC 1.4.7.1), no gene assigned.
- NH3 + 0.1 aATP + L-Glutamate + 0.9 ATP -> L-Glutamine + 0.2 aADP + 0.8 ADP + 0.9 H+ + Pi in the plastid. GLUTAMINESYN-RXN:Glutamate--ammonia ligase (EC 6.3.1.2), no gene assigned.
- 2-KETOGLUTARATE + NADH + H+ + L-Glutamine -> NAD + 2 L-Glutamate in the plastid. GLUTAMATE-SYNTHASE-NADH-RXN:NIL (EC 1.4.1.14), no gene assigned.